Cardiolipin Biosynthesis CL(18:2(9Z,12Z)/20:5(5Z,8Z,11Z,14Z,17Z)/22:5(4Z,7Z,10Z,13Z,16Z)/16:0) (SMP0218454)

Organism: Homo sapiens
Category: Metabolite Pathway / Metabolic

Summary
Cardiolipin (CL) is an important component of the inner mitochondrial membrane where it constitutes about 20% of the total lipid composition. It is essential for the optimal function of numerous enzymes that are involved in mitochondrial energy metabolism (Wikipedia). Cardiolipin biosynthesis occurs mainly in the mitochondria, but there also exists an alternative synthesis route for CDP-diacylglycerol that takes place in the endoplasmic reticulum. This second route may supplement this pathway. All membrane-localized enzymes are coloured dark green in the image. First, dihydroxyacetone phosphate (or glycerone phosphate) from glycolysis is used by the cytosolic enzyme glycerol-3-phosphate dehydrogenase [NAD(+)] to synthesize sn-glycerol 3-phosphate. Second, the mitochondrial outer membrane enzyme glycerol-3-phosphate acyltransferase esterifies an acyl-group to the sn-1 position of sn-glycerol 3-phosphate to form 1-acyl-sn-glycerol 3-phosphate (lysophosphatidic acid or LPA). Third, the enzyme 1-acyl-sn-glycerol-3-phosphate acyltransferase converts LPA into phosphatidic acid (PA or 1,2-diacyl-sn-glycerol 3-phosphate) by esterifying an acyl-group to the sn-2 position of the glycerol backbone. PA is then transferred to the inner mitochondrial membrane to continue cardiolipin synthesis. Fourth, magnesium-dependent phosphatidate cytidylyltransferase catalyzes the conversion of PA into CDP-diacylglycerol. Fifth, CDP-diacylglycerol--glycerol-3-phosphate 3-phosphatidyltransferase synthesizes phosphatidylglycerophosphate (PGP). Sixth, phosphatidylglycerophosphatase and protein-tyrosine phosphatase dephosphorylates PGP to form phosphatidylglycerol (PG). Last, cardiolipin synthase catalyzes the synthesis of cardiolipin by transferring a phosphatidyl group from a second CDP-diacylglycerol to PG. It requires a divalent metal cation cofactor.

References
PMID 16678169, PMID 22409430, PMID 24549054, PMID 7772607, PMID 14702039, PMID 17974005